bin59.mdl (vicru93/Community-scale-metabolic-modelling-in-AD): Phenylalanine, tyrosine and tryptophan biosynthesis
Organism: an organism or community that the file does not name
10 reactions and 24 genes.
The model file names no subsystems; reactions are grouped by the subsystem or pathway that their identifiers have in BiGG, VMH, KEGG or MetaCyc, so a group may be only a fragment of its pathway.

reaction | equation | compartment | EC | gene rule | PMID
Shikimate:NADP+ 3-oxidoreductase | NADP + Shikimate <-> NADPH + H+ + 3-Dehydroshikimate | cytosol | 1.1.1.282, 1.1.1.25 | bin59.fa_assembly.RAST.CDS.135_mRNA and bin59.fa_assembly.RAST.CDS.135 and bin59.fa_assembly.RAST.CDS.81_mRNA and bin59.fa_assembly.RAST.CDS.81 | -
Phosphoenolpyruvate:D-erythrose-4-phosphate C-(1-carboxyvinyl)transferase (phosphate hydrolysing, 2-carboxy-2-oxoethyl-forming) | H2O + Phosphoenolpyruvate + D-Erythrose4-phosphate -> Phosphate + DAHP | cytosol | 4.1.2.15, 2.5.1.54 | bin59.fa_assembly.RAST.CDS.83_mRNA and bin59.fa_assembly.RAST.CDS.137 and bin59.fa_assembly.RAST.CDS.137_mRNA and bin59.fa_assembly.RAST.CDS.83 | -
2-Dehydro-3-deoxy-D-arabino-heptonate 7-phosphate phosphate-lyase (cyclyzing) | DAHP -> Phosphate + 5-Dehydroquinate | cytosol | 4.2.3.4 | bin59.fa_assembly.RAST.CDS.79_mRNA and bin59.fa_assembly.RAST.CDS.79 and bin59.fa_assembly.RAST.CDS.133_mRNA and bin59.fa_assembly.RAST.CDS.133 | -
3-Dehydroquinate hydro-lyase | 5-Dehydroquinate -> H2O + 3-Dehydroshikimate | cytosol | 4.2.1.10 | bin59.fa_assembly.RAST.CDS.136 and bin59.fa_assembly.RAST.CDS.82 and bin59.fa_assembly.RAST.CDS.82_mRNA and bin59.fa_assembly.RAST.CDS.136_mRNA | -
ATP:shikimate 3-phosphotransferase | ATP + Shikimate -> ADP + H+ + 3-phosphoshikimate | cytosol | 2.7.1.71 | - | -
Phosphoenolpyruvate:3-phosphoshikimate 5-O-(1-carboxyvinyl)-transferase | Phosphoenolpyruvate + 3-phosphoshikimate <-> Phosphate + 5-O--1-Carboxyvinyl-3-phosphoshikimate | cytosol | 2.5.1.19 | bin59.fa_assembly.RAST.CDS.78_mRNA and bin59.fa_assembly.RAST.CDS.132_mRNA and bin59.fa_assembly.RAST.CDS.78 and bin59.fa_assembly.RAST.CDS.132 | -
5-O-(1-Carboxyvinyl)-3-phosphoshikimate phosphate-lyase (chorismate-forming) | 5-O--1-Carboxyvinyl-3-phosphoshikimate -> Phosphate + Chorismate | cytosol | 4.2.3.5 | bin59.fa_assembly.RAST.CDS.80 and bin59.fa_assembly.RAST.CDS.80_mRNA and bin59.fa_assembly.RAST.CDS.134_mRNA and bin59.fa_assembly.RAST.CDS.134 | -
Chorismate pyruvatemutase | Chorismate -> Prephenate | cytosol | 5.4.99.5 | - | -
Prephenate:NAD+ oxidoreductase(decarboxylating) | NAD + Prephenate -> NADH + CO2 + p-hydroxyphenylpyruvate | cytosol | 1.3.1.12 | bin59.fa_assembly.RAST.CDS.78_mRNA and bin59.fa_assembly.RAST.CDS.132_mRNA and bin59.fa_assembly.RAST.CDS.78 and bin59.fa_assembly.RAST.CDS.132 | -
prephenate hydro-lyase (decarboxylating; phenylpyruvate-forming) | H+ + Prephenate -> H2O + CO2 + Phenylpyruvate | cytosol | 4.2.1.51, 4.2.1.91 | - | -